RECON1 (escher/escher.github.io), a genome-scale metabolic model of Homo sapiens: subsystems with one or two reactions
The model file names no subsystems; reactions are grouped by the subsystem or pathway that their identifiers have in BiGG, VMH, KEGG or MetaCyc, so a group may be only a fragment of its pathway.

1. N-acetylglucosamine kinase, EC 2.7.1.59
   N-Acetyl-D-glucosamine + ATP -> N-Acetyl-D-glucosamine 6-phosphate + ADP + h(c)  (cytosol)
   Genes: NAGK
Subsystem: Murein Recycling

1. phosphoacetylglucosamine mutase, EC 5.4.2.3
   N-Acetyl-D-glucosamine 6-phosphate <-> N-Acetyl-D-glucosamine 1-phosphate  (cytosol)
   Genes: PGM3
2. UDP-N-acetylglucosamine 4-epimerase, EC 5.1.3.2, 5.1.3.7
   uacgam(c) <-> UDP-N-acetyl-D-galactosamine  (cytosol)
   Genes: GALE or GALE
Subsystem: Aminosugars metabolism

1. adenosylhomocysteinase
   H2O + S-Adenosyl-L-homocysteine <-> L-Homocysteine + Adenosine  (cytosol)
   Genes: AHCY or AHCYL1 or AHCYL1
2. 3-Mercaptolactate:NAD+ oxidoreductase
   3-Mercaptolactate + NAD+ <-> Mercaptopyruvate + NADH + h(c)  (cytosol)
   Genes: LDHC or LDHAL6A or LDHC or UEVLD or LDHA or (LDHA and LDHB) or LDHB or LDHAL6B
Subsystem: Methionine and cysteine metabolism

1. phosphoribosylaminoimidazole carboxylase, EC 4.1.1.21
   CO2 + 5-amino-1-(5-phospho-D-ribosyl)imidazole <-> 5-amino-1-(5-phospho-D-ribosyl)imidazole-4-carboxylate + h(c)  (cytosol)
   Genes: PAICS
Subsystem: IMP Biosynthesis

1. beta-D-Glucosyl-2-coumarinate glucohydrolase, EC 3.2.1.21
   cis-beta-D-Glucosyl-2-hydroxycinnamate + H2O -> D-Glucose + h(c) + cis-2-Hydroxy cinnamate  (cytosol)
   Genes: GBA3
2. 4-Coumarate:oxygen oxidoreductase
   O2 + 2 trans-4-Hydroxycinnamate -> 2 3,4-Dihydroxy-trans-cinnamate  (cytosol)
   Genes: TYR
Subsystem: Stilbene, coumarine and lignin biosynthesis

1. Heme oxygenase 1, EC 1.14.99.3
   3 O2 + 3 NADPH + Protoheme + 5 h(c) -> Carbon monoxide + 3 H2O + 3 NADP+ + Fe2+ + Biliverdin  (cytosol)
   Genes: HMOX1 or HMOX2
2. Nad(p)h biliverdin reductase, EC 1.3.1.24
   Biliverdin + NADPH + h(c) -> Bilirubin + NADP+  (cytosol)
   Genes: BLVRB or BLVRA
Subsystem: Heme Degradation

1. NADH:cob(III)alamine oxidoreductase, EC 1.16.1.3
   2 Aquacob(III)alamin + h(c) + NADH -> 2 H2O + 2 Cob(II)alamin + NAD+  (cytosol)
2. cob(I)alamin adenosyltransferase, mitochondrial, EC 2.5.1.17
   ATP + Cob(I)alamin + H+ <-> Inorganic triphosphate + Adenosylcobalamin  (mitochondrion)
   Genes: MMAA
Subsystem: Vitamin B12 metabolism

1. CTP synthase (NH3), EC 6.3.4.2
   UTP + ATP + Ammonium -> 2 h(c) + ADP + CTP + Phosphate  (cytosol)
   Genes: CTPS1
Subsystem: Nucleotide Metabolism

1. D-arginine oxidase, perixosomal, EC 1.4.3.3
   D-Arginine + H2O + O2 -> Ammonium + Hydrogen peroxide + 5-Guanidino-2-oxopentanoate  (peroxisome)
   Genes: DAO
2. D-ornithine oxidase, perixosomal, EC 1.4.3.3
   D-Ornithine + H2O + O2 -> Ammonium + Hydrogen peroxide + 5-Amino-2-oxopentanoate  (peroxisome)
   Genes: DAO
Subsystem: D-arg and D-orn metabolism

1. dihydoorotic acid dehydrogenase (quinone10)
   (S)-Dihydroorotate [cytosol] + Ubiquinone-10 [mitochondrion] -> Ubiquinol-10 [mitochondrion] + Orotate [cytosol]
   Genes: DHODH
Subsystem: Pyrimidine Biosynthesis

1. decaprenyl synthase, EC 2.5.1.91
   7 Isopentenyl diphosphate + Farnesyl diphosphate -> 7 Diphosphate + all trans Decaprenyl diphosphate  (cytosol)
Subsystem: Polyprenyl Metabolism

1. FAD diphosphatase, EC 3.6.1.18, 3.6.1.9
   H2O + FAD -> FMN + 2 h(c) + AMP  (cytosol)
   Genes: ENPP1
Subsystem: Riboflavin metabolism

1. formate dehydrogenase, EC 1.2.1.2
   Formate + NAD+ -> NADH + CO2  (cytosol)
   Genes: ALDH1L1
Subsystem: Methane metabolism

1. L-glutamate 5-semialdehyde dehydratase, reversible, mitochondrial
   L-Glutamate 5-semialdehyde <-> H+ + H2O + 1-Pyrroline-5-carboxylate  (mitochondrion)
Subsystem: Proline Metabolism

1. Glycolate dehydrogenase (NADP), EC 1.1.1.79
   Glyoxylate + h(c) + NADPH -> Glycolate + NADP+  (cytosol)
   Genes: GRHPR
Subsystem: Glyoxylate Metabolism

1. carboxylic acid dissociation
   H2O + CO2 <-> carbonic acid  (cytosol)
   Genes: CA12 or CA14 or CA13 or CA1 or CA2 or CA3 or CA4 or CA7 or CA7 or CA9 or CA12
Subsystem: Nitrogen metabolism

1. L-Phenylalanine,tetrahydrobiopterin:oxygen oxidoreductase (4-hydroxylating)
   O2 + L-Phenylalanine + Tetrahydrobiopterin -> L-Tyrosine + Tetrahydrobiopterin-4a-carbinolamine  (cytosol)
   Genes: PAH
Subsystem: Tyr, Phe, Trp Biosynthesis

1. Phosphate transporter, peroxisome
   Phosphate [cytosol] <-> Phosphate [peroxisome]
2. succinate transporter, peroxisome
   Succinate [cytosol] <-> Succinate [peroxisome]
Subsystem: Transport, Glycosomal

1. pantothenate kinase (mitochondrial), EC 2.7.1.33
   ATP + (R)-Pantothenate -> ADP + H+ + D-4'-Phosphopantothenate  (mitochondrion)
   Genes: PANK2
2. phosphopantothenate-cysteine ligase, EC 6.3.2, 6.3.2.5
   L-Cysteine + ATP + D-4'-Phosphopantothenate -> Diphosphate + N-((R)-4-Phosphopantothenoyl)-L-cysteine + AMP + h(c)  (cytosol)
   Genes: PPCS
Subsystem: CoA Biosynthesis

1. phosphoribosylaminoimidazolesuccinocarboxamide synthase
   ATP + 5-amino-1-(5-phospho-D-ribosyl)imidazole-4-carboxylate + L-Aspartate <-> (S)-2-[5-Amino-1-(5-phospho-D-ribosyl)imidazole-4-carboxamido]succinate + h(c) + ADP + Phosphate  (cytosol)
   Genes: PAICS
Subsystem: Purine synthesis

1. Peroxidase (multiple substrates), EC 1.11.1.21, 1.11.1.6, 1.11.1.7
   Hydrogen peroxide + Methanol -> 2 H2O + Formaldehyde  (cytosol)
   Genes: EPX
Subsystem: Redox Metabolism

1. pantetheine-phosphate adenylyltransferase
   Pantetheine 4'-phosphate + h(c) + ATP <-> Dephospho-CoA + Diphosphate  (cytosol)
   Genes: COASY
Subsystem: COA SYNTHESIS

1. threonine synthase, EC 4.2.3.1
   O-Phospho-L-homoserine + H2O -> Phosphate + L-Threonine  (cytosol)
   Genes: THNSL1
Subsystem: Threonine and Lysine Metabolism

1. UDP-D-glucuronate decarboxylase, Golgi apparatus, EC 4.1.1.35
   H+ + UDP-D-glucuronate -> UDP-D-xylose + CO2  (Golgi apparatus)
   Genes: UXS1
Subsystem: Nucleotide sugar metabolism